One subsystem of KBase model GCF_000953195.1, a genome-scale metabolic model of Acholeplasma oculi: 11 reactions and 3 genes.
The model file names no subsystems; reactions are grouped by the subsystem or pathway that their identifiers have in BiGG, VMH, KEGG or MetaCyc, so a group may be only a fragment of its pathway.

- CoA + apo-ACP ⇌ Adenosine 3-5-bisphosphate + ACP in the cytosol. CoA:apo-[acyl-carrier-protein] pantetheinephosphotransferase (EC 2.7.8.-, 2.7.8.7), encoded by VV22_RS00245.
- Adenosine 3-5-bisphosphate + 2 H+ + Phosphopantetheine → H2O + CoA in the cytosol. acyl carrier protein synthase, mitochondrial, no gene assigned.
- ATP + PAN ⇌ ADP + H+ + 4-phosphopantothenate in the cytosol. ATP:pantothenate 4'-phosphotransferase (EC 2.7.1.33), encoded by VV22_RS04740.
- ATP + L-Cysteine + 4-phosphopantothenate → PPi + AMP + 2 H+ + (R)-4'-Phosphopantothenoyl-L-cysteine in the cytosol. (R)-4'-Phosphopantothenate:L-cysteine ligase (EC 6.3.2.5, 6.3.2.51), no gene assigned.
- H+ + (R)-4'-Phosphopantothenoyl-L-cysteine → CO2 + Phosphopantetheine in the cytosol. N-[(R)-4'-Phosphopantothenoyl]-L-cysteine carboxy-lyase (EC 4.1.1.36), no gene assigned.
- ATP + Phosphopantetheine ⇌ PPi + Dephospho-CoA in the cytosol. ATP:pantetheine-4'-phosphate adenylyltransferase (EC 2.7.7.3), encoded by VV22_RS05555.
- ATP + Dephospho-CoA → ADP + CoA + H+ in the cytosol. ATP:dephospho-CoA 3'-phosphotransferase (EC 2.7.1.24), no gene assigned.
- NADPH + H+ + ALCTT → NADP + 2,3-Dihydroxy-isovalerate in the cytosol. 2,3-Dihydroxy-3-methylbutanoate:NADP+ oxidoreductase (isomerizing) (EC 1.1.1.86), no gene assigned.
- 2,3-Dihydroxy-isovalerate → H2O + 3-Methyl-2-oxobutanoate in the cytosol. 2,3-Dihydroxy-3-methylbutanoate hydro-lyase (EC 4.2.1.9), no gene assigned.
- H2O + 3-Methyl-2-oxobutanoate + 5-10-Methylenetetrahydrofolate → Tetrahydrofolate + 2-Dehydropantoate in the cytosol. 5,10-Methylenetetrahydrofolate:3-methyl-2-oxobutanoate hydroxymethyltransferase (EC 2.1.2.11), no gene assigned.
- NADPH + H+ + 2-Dehydropantoate → NADP + Pantoate in the cytosol. (R)-Pantoate:NADP+ 2-oxidoreductase (EC 1.1.1.169), no gene assigned.

Subsystem: Pantothenate and CoA biosynthesis